One subsystem of Gut microbiome atlas model msp_0734, a genome-scale metabolic model of Firmicutes bacterium CAG:555 (metagenomic species pangenome msp_0734): 3 reactions.
The model file names no subsystems; reactions are grouped by the subsystem or pathway that their identifiers have in BiGG, VMH, KEGG or MetaCyc, so a group may be only a fragment of its pathway.

1. Aldehyde:NAD+ oxidoreductase, EC 1.2.1.3
   H2O + NAD + Perillaldehyde → NADH + 2 H+ + Perillic acid  (cytosol)

2. cis-2-Methyl-5-isopropylhexa-2,5-dienoyl-CoA hydro-lyase, EC 4.2.1.17
   H2O + cis-2-Methyl-5-isopropylhexa-2,5-dienoyl-CoA ⇌ 3-Hydroxy-2,6-dimethyl-5-methylene-heptanoyl-CoA  (cytosol)

3. trans-2-Methyl-5-isopropylhexa-2,5-dienoyl-CoA hydro-lyase, EC 4.2.1.17
   H2O + trans-2-Methyl-5-isopropylhexa-2,5-dienoyl-CoA ⇌ 3-Hydroxy-2,6-dimethyl-5-methylene-heptanoyl-CoA  (cytosol)

Subsystem: Limonene and pinene degradation